Transport, Outer Membrane Porin in an organism or community that the file does not name (part 2 of 2)
Subsystem of 136 (SBRG/bigg_models), a genome-scale metabolic model of an organism or community that the file does not name. It holds 271 reactions and 7 genes.

reaction | equation | compartment | EC | gene rule | PMID
Glycerol-3-phosphate transport via diffusion (extracellular to periplasm) | Glycerol 3-phosphate [extracellular] <=> Glycerol 3-phosphate [periplasm] | several | - | ECIAI39_0410 or ECIAI39_2218 or ECIAI39_1697 or ECIAI39_2352 | -
D-glycerate transport via diffusion (extracellular to periplasm) | (R)-Glycerate [extracellular] <=> (R)-Glycerate [periplasm] | several | - | ECIAI39_0410 or ECIAI39_2218 or ECIAI39_1697 or ECIAI39_2352 | -
Glycolate transport via diffusion (extracellular to periplasm) | Glycolate [extracellular] <=> Glycolate [periplasm] | several | - | ECIAI39_0410 or ECIAI39_2218 or ECIAI39_1697 or ECIAI39_2352 | -
Glycerol transport via diffusion (extracellular to periplasm) | Glycerol [extracellular] <=> Glycerol [periplasm] | several | - | ECIAI39_0410 or ECIAI39_2218 or ECIAI39_1697 or ECIAI39_2352 | -
Glycine transport via diffusion (extracellular to periplasm) | Glycine [extracellular] <=> Glycine [periplasm] | several | - | ECIAI39_0410 or ECIAI39_2218 or ECIAI39_1697 or ECIAI39_2352 | -
GMP transport via diffusion (extracellular to periplasm) | GMP [extracellular] <=> GMP [periplasm] | several | - | ECIAI39_1697 or ECIAI39_2352 or ECIAI39_0410 or ECIAI39_2218 | -
Guanosine transport via diffusion (extracellular to periplasm) | Guanosine [extracellular] <=> Guanosine [periplasm] | several | - | ECIAI39_0410 or ECIAI39_2218 or ECIAI39_1697 or ECIAI39_2352 | -
Glutathione (ox) transport via diffusion (extracellular to periplasm) | Oxidized glutathione [extracellular] <=> Oxidized glutathione [periplasm] | several | - | ECIAI39_0410 or ECIAI39_2218 or ECIAI39_1697 or ECIAI39_2352 | -
Glutathione transport via diffusion (extracellular to periplasm) | Reduced glutathione [extracellular] <=> Reduced glutathione [periplasm] | several | - | ECIAI39_0410 or ECIAI39_2218 or ECIAI39_1697 or ECIAI39_2352 | -
GTP transport via diffusion (extracellular to periplasm) | GTP [extracellular] <=> GTP [periplasm] | several | - | ECIAI39_0410 or ECIAI39_2218 or ECIAI39_1697 or ECIAI39_2352 | -
Hydrogen peroxide transport via diffusion (external) | Hydrogen peroxide [extracellular] <=> Hydrogen peroxide [periplasm] | several | - | ECIAI39_0410 or ECIAI39_2218 or ECIAI39_1697 or ECIAI39_2352 | -
H2O transport via diffusion (extracellular to periplasm) | H2O [extracellular] <=> H2O [periplasm] | several | - | ECIAI39_2190 or ECIAI39_3125 or ECIAI39_2352 or ECIAI39_0410 or ECIAI39_1671 or ECIAI39_1697 or ECIAI39_2218 (can also be spontaneous) | -
H2s transport via diffusion (extracellular to periplasm) | Hydrogen sulfide [extracellular] <=> Hydrogen sulfide [periplasm] | several | - | ECIAI39_0410 or ECIAI39_2218 or ECIAI39_1697 or ECIAI39_2352 | -
Hydrogen transport via diffusion (extracellular to periplasm) | H2 [extracellular] <=> H2 [periplasm] | several | - | ECIAI39_0410 or ECIAI39_2218 or ECIAI39_1697 or ECIAI39_2352 | -
3-hydroxycinnamic acid transport via diffusion (extracellular to periplasm) | 3-hydroxycinnamic acid [extracellular] <=> 3-hydroxycinnamic acid [periplasm] | several | - | ECIAI39_0410 or ECIAI39_2218 or ECIAI39_1697 or ECIAI39_2352 | -
Mercury (Hg+2) transport via diffusion (extracellular to periplasm) | Hg2+ [extracellular] <=> Hg2+ [periplasm] | several | - | ECIAI39_0410 or ECIAI39_2218 or ECIAI39_1697 or ECIAI39_2352 | -
L-histidine transport via diffusion (extracellular to periplasm) | L-Histidine [extracellular] <=> L-Histidine [periplasm] | several | - | ECIAI39_0410 or ECIAI39_2218 or ECIAI39_1697 or ECIAI39_2352 | -
L-homoserine transport via diffusion (extracellular to periplasm) | L-Homoserine [extracellular] <=> L-Homoserine [periplasm] | several | - | ECIAI39_0410 or ECIAI39_2218 or ECIAI39_1697 or ECIAI39_2352 | -
3-(3-hydroxyphenyl)propionate transport via diffusion (extracellular to periplasm) | 3-(3-hydroxy-phenyl)propionate [extracellular] <=> 3-(3-hydroxy-phenyl)propionate [periplasm] | several | - | ECIAI39_2218 or ECIAI39_1697 or ECIAI39_2352 or ECIAI39_0410 | -
Hexanoate transport via diffusion (extracellular to periplasm) | Hexanoate (n-C6:0) [extracellular] <=> Hexanoate (n-C6:0) [periplasm] | several | - | ECIAI39_2352 or ECIAI39_0410 or ECIAI39_2218 or ECIAI39_1697 | -
Hypoxanthine transport via diffusion (extracellular to periplasm) | Hypoxanthine [extracellular] <=> Hypoxanthine [periplasm] | several | - | ECIAI39_0410 or ECIAI39_2218 or ECIAI39_1697 or ECIAI39_2352 | -
Proton transport via diffusion (extracellular to periplasm) | H+ [extracellular] <=> H+ [periplasm] | several | - | ECIAI39_2218 or ECIAI39_1697 or ECIAI39_2352 or ECIAI39_0410 | -
L-idonate transport via diffusion (extracellular to periplasm) | L-Idonate [extracellular] <=> L-Idonate [periplasm] | several | - | ECIAI39_0410 or ECIAI39_2218 or ECIAI39_1697 or ECIAI39_2352 | -
L-isoleucine transport via diffusion (extracellular to periplasm) | L-Isoleucine [extracellular] <=> L-Isoleucine [periplasm] | several | - | ECIAI39_0410 or ECIAI39_2218 or ECIAI39_1697 or ECIAI39_2352 | -
IMP transport via diffusion (extracellular to periplasm) | IMP [extracellular] <=> IMP [periplasm] | several | - | ECIAI39_0410 or ECIAI39_2218 or ECIAI39_1697 or ECIAI39_2352 | -
Indole transport via diffusion (extracellular to periplasm) | Indole [extracellular] <=> Indole [periplasm] | several | - | ECIAI39_0410 or ECIAI39_2218 or ECIAI39_1697 or ECIAI39_2352 | -
Inositol transport via diffusion (extracellular to periplasm) | myo-Inositol [extracellular] <=> myo-Inositol [periplasm] | several | - | ECIAI39_0410 or ECIAI39_2218 or ECIAI39_1697 or ECIAI39_2352 | -
Isethionate transport via diffusion (extracellular to periplasm) | Isethionic acid [extracellular] <=> Isethionic acid [periplasm] | several | - | ECIAI39_0410 or ECIAI39_2218 or ECIAI39_1697 or ECIAI39_2352 | -
Potassium transport via diffusion (extracellular to periplasm) | potassium [extracellular] <=> potassium [periplasm] | several | - | ECIAI39_0410 or ECIAI39_2218 or ECIAI39_1697 or ECIAI39_2352 | -
L-LACtex | L-Lactate [extracellular] <=> L-Lactate [periplasm] | several | - | ECIAI39_2218 or ECIAI39_1697 or ECIAI39_2352 or ECIAI39_0410 | -
L-alanyl-D-glutamate transport via diffusion (extracellular to periplasm) | L-alanine-D-glutamate [extracellular] <=> L-alanine-D-glutamate [periplasm] | several | - | ECIAI39_2352 or ECIAI39_1697 or ECIAI39_0410 or ECIAI39_2218 | -
L-alanyl-L-glutamate transport via diffusion (extracellular to periplasm) | L-alanine-L-glutamate [extracellular] <=> L-alanine-L-glutamate [periplasm] | several | - | ECIAI39_2352 or ECIAI39_1697 or ECIAI39_0410 or ECIAI39_2218 | -
Lactose transport via diffusion (extracellular to periplasm) | Lactose [extracellular] <=> Lactose [periplasm] | several | - | ECIAI39_0410 or ECIAI39_2218 or ECIAI39_1697 or ECIAI39_2352 | -
L-leucine transport via diffusion (extracellular to periplasm) | L-Leucine [extracellular] <=> L-Leucine [periplasm] | several | - | ECIAI39_0410 or ECIAI39_2218 or ECIAI39_1697 or ECIAI39_2352 | -
Lipoate transport via diffusion (extracellular to periplasm) | Lipoate [extracellular] <=> Lipoate [periplasm] | several | - | ECIAI39_1697 or ECIAI39_2352 or ECIAI39_2218 or ECIAI39_0410 | -
L-lysine transport via diffusion (extracellular to periplasm) | L-Lysine [extracellular] <=> L-Lysine [periplasm] | several | - | ECIAI39_0410 or ECIAI39_2218 or ECIAI39_1697 or ECIAI39_2352 | -
L-Lyxose transport via diffusion (extracellular to periplasm) | L-Lyxose [extracellular] <=> L-Lyxose [periplasm] | several | - | ECIAI39_0410 or ECIAI39_2218 or ECIAI39_1697 or ECIAI39_2352 | -
D-Malate transport via diffusion (extracellular to periplasm) | D-Malate [extracellular] <=> D-Malate [periplasm] | several | - | ECIAI39_2352 or ECIAI39_1697 or ECIAI39_0410 or ECIAI39_2218 | -
Malate transport via diffusion (extracellular to periplasm) | L-Malate [extracellular] <=> L-Malate [periplasm] | several | - | ECIAI39_0410 or ECIAI39_2218 or ECIAI39_1697 or ECIAI39_2352 | -
Mannose 6-phosphate transport via diffusion (extracellular to periplasm) | D-Mannose 6-phosphate [extracellular] <=> D-Mannose 6-phosphate [periplasm] | several | - | ECIAI39_0410 or ECIAI39_2218 or ECIAI39_1697 or ECIAI39_2352 | -
2-O-alpha-mannosyl-D-glycerate transport via diffusion (extracellular to periplasm) | 2(alpha-D-Mannosyl)-D-glycerate [extracellular] <=> 2(alpha-D-Mannosyl)-D-glycerate [periplasm] | several | - | ECIAI39_0410 or ECIAI39_2218 or ECIAI39_1697 or ECIAI39_2352 | -
D-mannose transport via diffusion (extracellular to periplasm) | D-Mannose [extracellular] <=> D-Mannose [periplasm] | several | - | ECIAI39_0410 or ECIAI39_2218 or ECIAI39_1697 or ECIAI39_2352 | -
Melibiose transport via diffusion (extracellular to periplasm) | Melibiose [extracellular] <=> Melibiose [periplasm] | several | - | ECIAI39_0410 or ECIAI39_2218 or ECIAI39_1697 or ECIAI39_2352 | -
Methanol transport via diffusion (extracellular to periplasm) | Methanol [extracellular] <=> Methanol [periplasm] | several | - | ECIAI39_1697 or ECIAI39_2218 or ECIAI39_2352 or ECIAI39_0410 | -
D-methionine transport via diffusion (extracellular to periplasm) | D-Methionine [extracellular] <=> D-Methionine [periplasm] | several | - | ECIAI39_0410 or ECIAI39_2218 or ECIAI39_1697 or ECIAI39_2352 | -
L-methionine S-oxide diffusion (extracellular) | L-Methionine Sulfoxide [extracellular] <=> L-Methionine Sulfoxide [periplasm] | several | - | ECIAI39_0410 or ECIAI39_2218 or ECIAI39_1697 or ECIAI39_2352 | -
L-methionine R-oxide diffusion (extracellular) | L-methionine-R-sulfoxide [extracellular] <=> L-methionine-R-sulfoxide [periplasm] | several | - | ECIAI39_0410 or ECIAI39_2218 or ECIAI39_1697 or ECIAI39_2352 | -
L-methionine transport via diffusion (extracellular to periplasm) | L-Methionine [extracellular] <=> L-Methionine [periplasm] | several | - | ECIAI39_0410 or ECIAI39_2218 or ECIAI39_1697 or ECIAI39_2352 | -
Magnesium (Mg+2) transport via diffusion (extracellular to periplasm) | magnesium [extracellular] <=> magnesium [periplasm] | several | - | ECIAI39_0410 or ECIAI39_2218 or ECIAI39_1697 or ECIAI39_2352 | -
Minocycline transport via diffusion (extracellular to periplasm) | minocycline [extracellular] <=> minocycline [periplasm] | several | - | ECIAI39_1697 or ECIAI39_2352 or ECIAI39_2218 or ECIAI39_0410 | -
S-methyl-L-methionine transport via diffusion (extracellular to periplasm) | S-Methyl-L-methionine [extracellular] <=> S-Methyl-L-methionine [periplasm] | several | - | ECIAI39_0410 or ECIAI39_2218 or ECIAI39_1697 or ECIAI39_2352 | -
Mannitol transport via diffusion (extracellular to periplasm) | D-Mannitol [extracellular] <=> D-Mannitol [periplasm] | several | - | ECIAI39_0410 or ECIAI39_2218 or ECIAI39_1697 or ECIAI39_2352 | -
Manganese (Mn+2) transport via diffusion (extracellular to periplasm) | Mn2+ [extracellular] <=> Mn2+ [periplasm] | several | - | ECIAI39_0410 or ECIAI39_2218 or ECIAI39_1697 or ECIAI39_2352 | -
Molybdate transport via diffusion (extracellular to periplasm) | Molybdate [extracellular] <=> Molybdate [periplasm] | several | - | ECIAI39_0410 or ECIAI39_2218 or ECIAI39_1697 or ECIAI39_2352 | -
Methanesulfonate transport via diffusion (extracellular to periplasm) | methanesulfonate [extracellular] <=> methanesulfonate [periplasm] | several | - | ECIAI39_0410 or ECIAI39_2218 or ECIAI39_1697 or ECIAI39_2352 | -
Nitrious oxide transport via diffusion (extracellular to periplasm) | Nitrous oxide [extracellular] <=> Nitrous oxide [periplasm] | several | - | ECIAI39_0410 or ECIAI39_2218 or ECIAI39_1697 or ECIAI39_2352 | -
Nicotinic acid transport via diffusion (extracellular to periplasm) | Nicotinate [extracellular] <=> Nicotinate [periplasm] | several | - | ECIAI39_0410 or ECIAI39_2218 or ECIAI39_1697 or ECIAI39_2352 | -
Sodium transport via diffusion (extracellular to periplasm) | Sodium [extracellular] <=> Sodium [periplasm] | several | - | ECIAI39_0410 or ECIAI39_2218 or ECIAI39_1697 or ECIAI39_2352 | -
Ammonia transport via diffusion (extracellular to periplasm) | Ammonium [extracellular] <=> Ammonium [periplasm] | several | - | ECIAI39_0410 or ECIAI39_2218 or ECIAI39_1697 or ECIAI39_2352 | -
Nickel transport via diffusion (extracellular to periplasm) | nickel [extracellular] <=> nickel [periplasm] | several | - | ECIAI39_0410 or ECIAI39_2218 or ECIAI39_1697 or ECIAI39_2352 | -
NMN transport via diffusion (extracellular to periplasm) | NMN [extracellular] <=> NMN [periplasm] | several | - | ECIAI39_0410 or ECIAI39_2218 or ECIAI39_1697 or ECIAI39_2352 | -
Nitrite transport via diffusion (extracellular to periplasm) | Nitrite [extracellular] <=> Nitrite [periplasm] | several | - | ECIAI39_0410 or ECIAI39_2218 or ECIAI39_1697 or ECIAI39_2352 | -
Nitrate transport via diffusion (extracellular to periplasm) | Nitrate [extracellular] <=> Nitrate [periplasm] | several | - | ECIAI39_1697 or ECIAI39_0410 or ECIAI39_2218 or ECIAI39_2352 | -
Nitric oxide transport via diffusion (extracellular to periplasm) | Nitric oxide [extracellular] <=> Nitric oxide [periplasm] | several | - | ECIAI39_0410 or ECIAI39_2218 or ECIAI39_1697 or ECIAI39_2352 | -
Superoxide anion transport via diffusion (extracellular to periplasm) | Superoxide anion [extracellular] <=> Superoxide anion [periplasm] | several | - | ECIAI39_1697 or ECIAI39_2352 or ECIAI39_0410 or ECIAI39_2218 | -
Oxygen transport via diffusion (extracellular to periplasm) | O2 [extracellular] <=> O2 [periplasm] | several | - | ECIAI39_0410 or ECIAI39_2218 or ECIAI39_1697 or ECIAI39_2352 | -
Octanoate transport via diffusion (extracellular to periplasm) | octanoate (n-C8:0) [extracellular] <=> octanoate (n-C8:0) [periplasm] | several | - | ECIAI39_0410 or ECIAI39_2218 or ECIAI39_1697 or ECIAI39_2352 | -
Ornithine transport via diffusion (extracellular to periplasm) | Ornithine [extracellular] <=> Ornithine [periplasm] | several | - | ECIAI39_0410 or ECIAI39_2218 or ECIAI39_1697 or ECIAI39_2352 | -
Orotate transport via diffusion (extracellular to periplasm) | Orotate [extracellular] <=> Orotate [periplasm] | several | - | ECIAI39_2352 or ECIAI39_1697 or ECIAI39_2218 or ECIAI39_0410 | -
Phenethylacetaldehyde transport via diffusion (extracellular to periplasm) | Phenylacetaldehyde [extracellular] <=> Phenylacetaldehyde [periplasm] | several | - | ECIAI39_0410 or ECIAI39_2218 or ECIAI39_1697 or ECIAI39_2352 | -
Phenethylamine transport via diffusion (extracellular to periplasm) | Phenethylamine [extracellular] <=> Phenethylamine [periplasm] | several | - | ECIAI39_0410 or ECIAI39_2218 or ECIAI39_1697 or ECIAI39_2352 | -
L-phenylalanine transport via diffusion (extracellular to periplasm) | L-Phenylalanine [extracellular] <=> L-Phenylalanine [periplasm] | several | - | ECIAI39_0410 or ECIAI39_2218 or ECIAI39_1697 or ECIAI39_2352 | -
Phosphate transport via diffusion (extracellular to periplasm) | Phosphate [extracellular] <=> Phosphate [periplasm] | several | - | ECIAI39_0410 or ECIAI39_2218 or ECIAI39_1697 or ECIAI39_2352 | -
Pantothenate transport via diffusion (extracellular to periplasm) | (R)-Pantothenate [extracellular] <=> (R)-Pantothenate [periplasm] | several | - | ECIAI39_0410 or ECIAI39_2218 or ECIAI39_1697 or ECIAI39_2352 | -
Propanal transport via diffusion (extracellular to periplasm) | Propanal [extracellular] <=> Propanal [periplasm] | several | - | ECIAI39_0410 or ECIAI39_2218 or ECIAI39_1697 or ECIAI39_2352 | -
Propionate transport via diffusion | Propionate (n-C3:0) [extracellular] <=> Propionate (n-C3:0) [periplasm] | several | - | ECIAI39_1697 or ECIAI39_2218 or ECIAI39_2352 or ECIAI39_0410 | -
3-phenylpropionate transport via diffusion (extracellular to periplasm) | Phenylpropanoate [extracellular] <=> Phenylpropanoate [periplasm] | several | - | ECIAI39_0410 or ECIAI39_2218 or ECIAI39_1697 or ECIAI39_2352 | -
Phosphonate transport via diffusion (extracellular to periplasm) | Phosphonate [extracellular] <=> Phosphonate [periplasm] | several | - | ECIAI39_0410 or ECIAI39_2218 or ECIAI39_1697 or ECIAI39_2352 | -
L-Prolinylglycine transport via diffusion (extracellular to periplasm) | L-Prolinylglycine [extracellular] <=> L-Prolinylglycine [periplasm] | several | - | ECIAI39_0410 or ECIAI39_2218 or ECIAI39_1697 or ECIAI39_2352 | -
L-proline transport via diffusion (extracellular to periplasm) | L-Proline [extracellular] <=> L-Proline [periplasm] | several | - | ECIAI39_1697 or ECIAI39_2352 or ECIAI39_0410 or ECIAI39_2218 | -
Psicoselysine transporter via diffusion (extracellular) | psicoselysine [extracellular] <=> psicoselysine [periplasm] | several | - | ECIAI39_2352 or ECIAI39_1697 or ECIAI39_0410 or ECIAI39_2218 | -
Phospho-L-serine transport via diffusion (extracellular to periplasm) | O-Phospho-L-serine [extracellular] <=> O-Phospho-L-serine [periplasm] | several | - | ECIAI39_0410 or ECIAI39_2218 or ECIAI39_1697 or ECIAI39_2352 | -
Putrescine transport via diffusion (extracellular to periplasm) | Putrescine [extracellular] <=> Putrescine [periplasm] | several | - | ECIAI39_0410 or ECIAI39_2218 or ECIAI39_1697 or ECIAI39_2352 | -
Pyridoxamine transport via diffusion (extracellular) | Pyridoxamine [extracellular] <=> Pyridoxamine [periplasm] | several | - | ECIAI39_2352 or ECIAI39_2218 or ECIAI39_1697 or ECIAI39_0410 | -
Pyridoxine transport via diffusion (extracellular) | Pyridoxine [extracellular] <=> Pyridoxine [periplasm] | several | - | ECIAI39_2352 or ECIAI39_2218 or ECIAI39_1697 or ECIAI39_0410 | -
Pyridoxal transport via diffusion (extracellular) | Pyridoxal [extracellular] <=> Pyridoxal [periplasm] | several | - | ECIAI39_2352 or ECIAI39_2218 or ECIAI39_1697 or ECIAI39_0410 | -
Pyruvate transport via diffusion (extracellular to periplasm) | Pyruvate [extracellular] <=> Pyruvate [periplasm] | several | - | ECIAI39_0410 or ECIAI39_2218 or ECIAI39_1697 or ECIAI39_2352 | -
Quinate transport via diffusion (extracellular to periplasm) | Quinate [extracellular] <=> Quinate [periplasm] | several | - | ECIAI39_2352 or ECIAI39_1697 or ECIAI39_0410 or ECIAI39_2218 | -
Ribose 5-phosphate transport via diffusion (extracellular to periplasm) | alpha-D-Ribose 5-phosphate [extracellular] <=> alpha-D-Ribose 5-phosphate [periplasm] | several | - | ECIAI39_0410 or ECIAI39_2218 or ECIAI39_1697 or ECIAI39_2352 | -
Ribose transport via diffusion (extracellular to periplasm) | D-Ribose [extracellular] <=> D-Ribose [periplasm] | several | - | ECIAI39_0410 or ECIAI39_2218 or ECIAI39_1697 or ECIAI39_2352 | -
L-rhamnose transport via diffusion (extracellular to periplasm) | L-Rhamnose [extracellular] <=> L-Rhamnose [periplasm] | several | - | ECIAI39_2352 or ECIAI39_0410 or ECIAI39_2218 or ECIAI39_1697 | -
D-sorbitol transport via diffusion (extracellular to periplasm) | D-Sorbitol [extracellular] <=> D-Sorbitol [periplasm] | several | - | ECIAI39_0410 or ECIAI39_2218 or ECIAI39_1697 or ECIAI39_2352 | -
Selenate transport via diffusion (extracellular to periplasm) | Selenate [extracellular] <=> Selenate [periplasm] | several | - | ECIAI39_1697 or ECIAI39_2218 or ECIAI39_2352 or ECIAI39_0410 | -
L-serine transport via diffusion (extracellular to periplasm) | L-Serine [extracellular] <=> L-Serine [periplasm] | several | - | ECIAI39_0410 or ECIAI39_2218 or ECIAI39_1697 or ECIAI39_2352 | -
Shikimate transport via diffusion (extracellular to periplasm) | Shikimate [extracellular] <=> Shikimate [periplasm] | several | - | ECIAI39_0410 or ECIAI39_2218 or ECIAI39_1697 or ECIAI39_2352 | -
Selenite transport via diffusion (extracellular to periplasm) | selenite [extracellular] <=> selenite [periplasm] | several | - | ECIAI39_1697 or ECIAI39_2218 or ECIAI39_2352 or ECIAI39_0410 | -
SO2 transport via diffusion (extracellular to periplasm) | sulfur dioxide [extracellular] <=> sulfur dioxide [periplasm] | several | - | ECIAI39_0410 or ECIAI39_2218 or ECIAI39_1697 or ECIAI39_2352 | -
Sulfite transport via diffusion (extracellular to periplasm) | Sulfite [extracellular] <=> Sulfite [periplasm] | several | - | ECIAI39_0410 or ECIAI39_2218 or ECIAI39_1697 or ECIAI39_2352 | -
Sulfate transport via diffusion (extracellular to periplasm) | Sulfate [extracellular] <=> Sulfate [periplasm] | several | - | ECIAI39_0410 or ECIAI39_2218 or ECIAI39_1697 or ECIAI39_2352 | -
Spermidine transport via diffusion (extracellular to periplasm) | Spermidine [extracellular] <=> Spermidine [periplasm] | several | - | ECIAI39_0410 or ECIAI39_2218 or ECIAI39_1697 or ECIAI39_2352 | -
Succinate transport via diffusion (extracellular to periplasm) | Succinate [extracellular] <=> Succinate [periplasm] | several | - | ECIAI39_0410 or ECIAI39_2218 or ECIAI39_1697 or ECIAI39_2352 | -
Sucrose transport transport via diffusion (extracellular to periplasm) | Sucrose [extracellular] <=> Sucrose [periplasm] | several | - | ECIAI39_0410 or ECIAI39_2218 or ECIAI39_1697 or ECIAI39_2352 | -
Sulfoaceate transport via diffusion (extracellular to periplasm) | sulfoacetate [extracellular] <=> sulfoacetate [periplasm] | several | - | ECIAI39_1697 or ECIAI39_2352 or ECIAI39_0410 or ECIAI39_2218 | -
Thymine transport via diffusion (extracellular to periplasm) | Thymine [extracellular] <=> Thymine [periplasm] | several | - | ECIAI39_2218 or ECIAI39_1697 or ECIAI39_2352 or ECIAI39_0410 | -
D-tartrate transport via diffusion (extracellular to periplasm) | D-tartrate [extracellular] <=> D-tartrate [periplasm] | several | - | ECIAI39_1697 or ECIAI39_2352 or ECIAI39_0410 or ECIAI39_2218 | -
Tartrate transport via diffusion (extracellular to periplasm) | L-tartrate [extracellular] <=> L-tartrate [periplasm] | several | - | ECIAI39_0410 or ECIAI39_2218 or ECIAI39_1697 or ECIAI39_2352 | -
Taurine transport via diffusion (extracellular to periplasm) | Taurine [extracellular] <=> Taurine [periplasm] | several | - | ECIAI39_0410 or ECIAI39_2218 or ECIAI39_1697 or ECIAI39_2352 | -
Thiocyanate transport via diffusion (extracellular to periplasm) | Thiocyanate [extracellular] <=> Thiocyanate [periplasm] | several | - | ECIAI39_0410 or ECIAI39_2218 or ECIAI39_1697 or ECIAI39_2352 | -
Thymidine transport via diffusion (extracellular to periplasm) | Thymidine [extracellular] <=> Thymidine [periplasm] | several | - | ECIAI39_0410 or ECIAI39_2218 or ECIAI39_1697 or ECIAI39_2352 | -
Thiamine transport via diffusion (extracellular to periplasm) | Thiamin [extracellular] <=> Thiamin [periplasm] | several | - | ECIAI39_0410 or ECIAI39_2218 or ECIAI39_1697 or ECIAI39_2352 | -
Phospho-L-threonine transport via diffusion (extracellular to periplasm) | L-Threonine O-3-phosphate [extracellular] <=> L-Threonine O-3-phosphate [periplasm] | several | - | ECIAI39_0410 or ECIAI39_2218 or ECIAI39_1697 or ECIAI39_2352 | -
L-threonine transport via diffusion (extracellular to periplasm) | L-Threonine [extracellular] <=> L-Threonine [periplasm] | several | - | ECIAI39_0410 or ECIAI39_2218 or ECIAI39_1697 or ECIAI39_2352 | -
Trimethylamine N-oxide transport via diffusion (extracellular to periplasm) | Trimethylamine N-oxide [extracellular] <=> Trimethylamine N-oxide [periplasm] | several | - | ECIAI39_0410 or ECIAI39_2218 or ECIAI39_1697 or ECIAI39_2352 | -
Trimethylamine transport via diffusion (extracellular to periplasm) | trimethylamine [extracellular] <=> trimethylamine [periplasm] | several | - | ECIAI39_0410 or ECIAI39_2218 or ECIAI39_1697 or ECIAI39_2352 | -
Trehalose transport via diffusion (extracellular to periplasm) | Trehalose [extracellular] <=> Trehalose [periplasm] | several | - | ECIAI39_0410 or ECIAI39_2218 or ECIAI39_1697 or ECIAI39_2352 | -
L-tryptophan transport via diffusion (extracellular to periplasm) | L-Tryptophan [extracellular] <=> L-Tryptophan [periplasm] | several | - | ECIAI39_0410 or ECIAI39_2218 or ECIAI39_1697 or ECIAI39_2352 | -
Thiosulfate transport via diffusion (extracellular to periplasm) | Thiosulfate [extracellular] <=> Thiosulfate [periplasm] | several | - | ECIAI39_0410 or ECIAI39_2218 or ECIAI39_1697 or ECIAI39_2352 | -
Tetracycline transport via diffusion (extracellular to periplasm) | tetracycline [extracellular] <=> tetracycline [periplasm] | several | - | ECIAI39_1697 or ECIAI39_2352 or ECIAI39_2218 or ECIAI39_0410 | -
Tungstate transport via diffusion (extracellular to periplasm) | tungstate [extracellular] <=> tungstate [periplasm] | several | - | ECIAI39_2352 or ECIAI39_1697 or ECIAI39_0410 or ECIAI39_2218 | -
Tyramine transport via diffusion (extracellular to periplasm) | Tyramine [extracellular] <=> Tyramine [periplasm] | several | - | ECIAI39_0410 or ECIAI39_2218 or ECIAI39_1697 or ECIAI39_2352 | -
Phopho-L-tyrosine transport via diffusion (extracellular to periplasm) | Phosphotyrosine [extracellular] <=> Phosphotyrosine [periplasm] | several | - | ECIAI39_2352 or ECIAI39_0410 or ECIAI39_2218 or ECIAI39_1697 | -
L-tyrosine transport via diffusion (extracellular to periplasm) | L-Tyrosine [extracellular] <=> L-Tyrosine [periplasm] | several | - | ECIAI39_0410 or ECIAI39_2218 or ECIAI39_1697 or ECIAI39_2352 | -
UDP-N-acetyl-D-glucosamine transport via diffusion (extracellular to periplasm) | UDP-N-acetyl-D-glucosamine [extracellular] <=> UDP-N-acetyl-D-glucosamine [periplasm] | several | - | ECIAI39_0410 or ECIAI39_2218 or ECIAI39_1697 or ECIAI39_2352 | -
UDP-N-acetyl-D-galactosamine transport via diffusion (extracellular to periplasm) | UDP-N-acetyl-D-galactosamine [extracellular] <=> UDP-N-acetyl-D-galactosamine [periplasm] | several | - | ECIAI39_0410 or ECIAI39_2218 or ECIAI39_1697 or ECIAI39_2352 | -
UDPgalactose transport via diffusion (extracellular to periplasm) | UDPgalactose [extracellular] <=> UDPgalactose [periplasm] | several | - | ECIAI39_0410 or ECIAI39_2218 or ECIAI39_1697 or ECIAI39_2352 | -
UDP-D-glucuronate transport via diffusion (extracellular to periplasm) | UDP-D-glucuronate [extracellular] <=> UDP-D-glucuronate [periplasm] | several | - | ECIAI39_0410 or ECIAI39_2218 or ECIAI39_1697 or ECIAI39_2352 | -
UDPglucose transport via diffusion (extracellular to periplasm) | UDPglucose [extracellular] <=> UDPglucose [periplasm] | several | - | ECIAI39_0410 or ECIAI39_2218 or ECIAI39_1697 or ECIAI39_2352 | -
UMP transport via diffusion (extracellular to periplasm) | UMP [extracellular] <=> UMP [periplasm] | several | - | ECIAI39_2218 or ECIAI39_1697 or ECIAI39_2352 or ECIAI39_0410 | -
Uracil transport via diffusion (extracellular to periplasm) | Uracil [extracellular] <=> Uracil [periplasm] | several | - | ECIAI39_0410 or ECIAI39_2218 or ECIAI39_1697 or ECIAI39_2352 | -
Urea transport via diffusion (extracellular to periplasm) | Urea [extracellular] <=> Urea [periplasm] | several | - | ECIAI39_0410 or ECIAI39_2218 or ECIAI39_1697 or ECIAI39_2352 | -
L-valine transport via diffusion (extracellular to periplasm) | L-Valine [extracellular] <=> L-Valine [periplasm] | several | - | ECIAI39_0410 or ECIAI39_2218 or ECIAI39_1697 or ECIAI39_2352 | -
Xanthine transport via diffusion (extracellular to periplasm) | Xanthine [extracellular] <=> Xanthine [periplasm] | several | - | ECIAI39_0410 or ECIAI39_2218 or ECIAI39_1697 or ECIAI39_2352 | -
XMP transport via diffusion (extracellular to periplasm) | Xanthosine 5'-phosphate [extracellular] <=> Xanthosine 5'-phosphate [periplasm] | several | - | ECIAI39_0410 or ECIAI39_2218 or ECIAI39_1697 or ECIAI39_2352 | -
Xanthosine transport via diffusion (extracellular to periplasm) | Xanthosine [extracellular] <=> Xanthosine [periplasm] | several | - | ECIAI39_0410 or ECIAI39_2218 or ECIAI39_1697 or ECIAI39_2352 | -
L-xylulose transport via diffusion (extracellular to periplasm) | L-Xylulose [extracellular] <=> L-Xylulose [periplasm] | several | - | ECIAI39_0410 or ECIAI39_2218 or ECIAI39_1697 or ECIAI39_2352 | -
D-xylose transport via diffusion (extracellular to periplasm) | D-Xylose [extracellular] <=> D-Xylose [periplasm] | several | - | ECIAI39_0410 or ECIAI39_2218 or ECIAI39_1697 or ECIAI39_2352 | -
Zinc (Zn+2) transport via diffusion (extracellular to periplasm) | Zinc [extracellular] <=> Zinc [periplasm] | several | - | ECIAI39_0410 or ECIAI39_2218 or ECIAI39_1697 or ECIAI39_2352 | -
D-arabinose transport via diffusion (extracellular to periplasm) | D-Arabinose [extracellular] <=> D-Arabinose [periplasm] | several | - | ECIAI39_0410 or ECIAI39_2218 or ECIAI39_1697 or ECIAI39_2352 | -